AGORA2 Cutibacterium acnes SK182: Zeatin biosynthesis
Organism: Cutibacterium acnes SK182
3 reactions and 3 genes.

1. 2-Isopentenyl-diphosphate:ATP delta2-isopentenyltransferase
   ATP + Dimethylallyl diphosphate + H+ ⇌ Isopentenyladenosine-5-triphosphate + Diphosphate  (cytosol)
   Genes: WP_002517047.1 or HMPREF9205_RS00515

2. O-Acetyl-L-serine acetate-lyase (adding N6-substituted adenine)
   O-Acetyl-L-serine + trans-Zeatin ⇌ Acetate + H+ + Lupinate  (cytosol)
   Genes: WP_002515322.1

3. 2-Isopentenyl-diphosphate:ADP delta2-isopentenyltransferase
   ADP + Dimethylallyl diphosphate + H+ ⇌ Isopnetenyladenosine-5-diphosphate + Diphosphate  (cytosol)
   Genes: WP_002517047.1 or HMPREF9205_RS00515

Genes: WP_002517047.1, HMPREF9205_RS00515, WP_002515322.1